One subsystem of all_models_refined (auz107/DS_Lab), a genome-scale metabolic model of Scheffersomyces stipitis: 70 reactions and 83 genes.

reaction | equation | compartment | EC | gene rule | PMID
ATP:adenosine 5'-phosphotransferase | ATP_C10H16N5O13P3 + Adenosine_C10H13N5O4 <-> ADP_C10H15N5O10P2 + AMP_C10H14N5O7P | several | - | PICST_57331 | -
AMP:diphosphate phospho-D-ribosyltransferase | 5-Phospho-alpha-D-ribose 1-diphosphate_C5H13O14P3 + Adenine_C5H5N5 <-> Diphosphate_P2H4O7 + AMP_C10H14N5O7P | several | - | PICST_29461 | -
AMP aminohydrolase | H2O_H2O + AMP_C10H14N5O7P -> NH3_NH3 + IMP_C10H13N4O8P | several | - | PICST_40926 | -
(S)-ureidoglycolate amidohydrolase (decarboxylating) | H2O_H2O + (-)-Ureidoglycolate_C3H6N2O4 <-> Glyoxylate_C2H2O3 + CO2_CO2 + 2 NH3_NH3 | several | - | PICST_43701 | -
1-(5-Phospho-D-ribosyl)-5-amino-4-imidazolecarboxylate carboxy-lyase | 1-(5-Phospho-D-ribosyl)-5-amino-4-imidazolecarboxylate_C9H14N3O9P <-> CO2_CO2 + Aminoimidazole ribotide_C8H14N3O7P | several | - | PICST_81265 | -
Spontaneous | H+_H + 5-Hydroxy-2-oxo-4-ureido-2,5-dihydro-1H-imidazole-5-carboxylate_C5H6N4O5 <-> CO2_CO2 + (R)(-)-Allantoin_C4H6N4O3 | several | - | - | -
S)(+)-Allantoin racemase | (S)(+)-Allantoin_C4H6N4O3 <-> (R)(-)-Allantoin_C4H6N4O3 | several | - | - | -
IMP:NAD+ oxidoreductase | H2O_H2O + NAD+_C21H28N7O14P2 + IMP_C10H13N4O8P -> NADH_C21H29N7O14P2 + H+_H + Xanthosine 5'-phosphate_C10H13N4O9P | several | - | PICST_65804 | -
Xanthosine-5'-phosphate:L-glutamine amido-ligase (AMP-forming) | ATP_C10H16N5O13P3 + H2O_H2O + L-Glutamine_C5H10N2O3 + Xanthosine 5'-phosphate_C10H13N4O9P -> Diphosphate_P2H4O7 + AMP_C10H14N5O7P + L-Glutamate_C5H9NO4 + GMP_C10H14N5O8P | several | - | PICST_70121 | -
N6-(1,2-dicarboxyethyl)AMP AMP-lyase (fumarate-forming) | N6-(1,2-Dicarboxyethyl)-AMP_C14H18N5O11P <-> AMP_C10H14N5O7P + Fumarate_C4H4O4 | several | - | PICST_84718 | -
1-(5'-Phosphoribosyl)-5-amino-4-(N-succinocarboxamide)-imidazole | 1-(5'-Phosphoribosyl)-5-amino-4-(N-succinocarboxamide)-imidazole_C13H19N4O12P <-> Fumarate_C4H4O4 + 1-(5'-Phosphoribosyl)-5-amino-4-imidazolecarboxamide_C9H15N4O8P | several | - | PICST_84718 | -
10-Formyltetrahydrofolate:5'-phosphoribosyl-5-amino-4- | 10-Formyltetrahydrofolate_C20H23N7O7 + 1-(5'-Phosphoribosyl)-5-amino-4-imidazolecarboxamide_C9H15N4O8P -> Tetrahydrofolate_C19H23N7O6 + 1-(5'-Phosphoribosyl)-5-formamido-4-imidazolecarboxamide_C10H15N4O9P | several | - | PICST_68505 | -
IMP 1,2-hydrolase (decyclizing) | H2O_H2O + IMP_C10H13N4O8P <-> 1-(5'-Phosphoribosyl)-5-formamido-4-imidazolecarboxamide_C10H15N4O9P | several | - | PICST_68505 | -
GMP:diphosphate 5-phospho-alpha-D-ribosyltransferase | 5-Phospho-alpha-D-ribose 1-diphosphate_C5H13O14P3 + Guanine_C5H5N5O <-> Diphosphate_P2H4O7 + GMP_C10H14N5O8P | several | - | PICST_29461 | -
ATP:GMP phosphotransferase | ATP_C10H16N5O13P3 + GMP_C10H14N5O8P <-> ADP_C10H15N5O10P2 + GDP_C10H15N5O11P2 | several | - | PICST_72675 | -
2'-Deoxyguanosine 5'-diphosphate:oxidized-thioredoxin | GDP_C10H15N5O11P2 + Thioredoxin_C10H14N4O4S2R4 -> H2O_H2O + Thioredoxin disulfide_C10H12N4O4S2R4 + dGDP_C10H15N5O10P2 | several | - | PICST_29856 and PICST_70259 and PICST_75662 | -
ATP:dGDP phosphotransferase | ATP_C10H16N5O13P3 + dGDP_C10H15N5O10P2 <-> ADP_C10H15N5O10P2 + dGTP_C10H16N5O13P3 | several | - | PICST_67856 | -
Deoxyguanosine 5'-triphosphate:DNA deoxynucleotidyltransferase | dGTP_C10H16N5O13P3 <-> Diphosphate_P2H4O7 + DNA | several | - | PICST_30658 and PICST_34043 and PICST_34779 and PICST_40682 and PICST_52157 and PICST_55030 and PICST_63206 and PICST_66970 and PICST_74461 and PICST_86981 and PICST_90280 | -
Deoxyadenosine 5'-triphosphate:DNA deoxynucleotidyltransferase | dATP_C10H16N5O12P3 <-> Diphosphate_P2H4O7 + DNA | several | - | PICST_30658 and PICST_34043 and PICST_34779 and PICST_40682 and PICST_52157 and PICST_55030 and PICST_63206 and PICST_66970 and PICST_74461 and PICST_86981 and PICST_90280 | -
ATP:polynucleotide adenylyltransferase; | ATP_C10H16N5O13P3 <-> Diphosphate_P2H4O7 + RNA | several | - | PICST_28240 and PICST_34146 and PICST_34242 and PICST_37912 and PICST_40538 and PICST_43548 and PICST_45576 and PICST_46661 and PICST_47067 and PICST_48804 and PICST_53602 and PICST_58607 and PICST_60409 and PICST_61635 and PICST_62535 and PICST_65363 and PICST_66237 and PICST_73507 and PICST_74652 and PICST_75374 and PICST_77977 and PICST_80709 and PICST_82840 and PICST_85953 and PICST_87046 and PICST_87381 and PICST_88096 | -
GTP:RNA guanylyltransferase (DNA-directed); | GTP_C10H16N5O14P3 <-> Diphosphate_P2H4O7 + RNA | several | - | (PICST_66237 and PICST_73507 and PICST_75374 and PICST_88096 and PICST_82840 and PICST_66237 and PICST_73507 and PICST_75374 and PICST_34146 and PICST_77977 and PICST_87381 and PICST_74652 and PICST_34146 and PICST_77977 and PICST_87381 and PICST_45576 and PICST_66237 and PICST_73507 and PICST_75374 and PICST_34146 and PICST_77977 and PICST_87381 and PICST_85400) or (PICST_34242) or (PICST_46661) or (PICST_80709) or (PICST_28240) | -
ATP diphosphate-lyase (cyclizing; 3',5'-cyclic-AMP-forming) | ATP_C10H16N5O13P3 <-> Diphosphate_P2H4O7 + 3',5'-Cyclic AMP_C10H12N5O6P | several | - | PICST_67440 | -
adenosine 3',5'-phosphate 5'-nucleotidohydrolase | H2O_H2O + 3',5'-Cyclic AMP_C10H12N5O6P -> AMP_C10H14N5O7P | several | - | PICST_78746 | -
2'-Deoxyguanosine 5'-triphosphate diphosphohydrolase | H2O_H2O + dGTP_C10H16N5O13P3 -> Diphosphate_P2H4O7 + dGMP_C10H14N5O7P | several | - | PICST_69362 | -
ATP:dGMP phosphotransferase | ATP_C10H16N5O13P3 + dGMP_C10H14N5O7P <-> ADP_C10H15N5O10P2 + dGDP_C10H15N5O10P2 | several | - | PICST_72675 | -
2'-Deoxyadenosine 5'-diphosphate:oxidized-thioredoxin | ADP_C10H15N5O10P2 + Thioredoxin_C10H14N4O4S2R4 -> H2O_H2O + dADP_C10H15N5O9P2 + Thioredoxin disulfide_C10H12N4O4S2R4 | several | - | PICST_29856 and PICST_70259 and PICST_75662 | -
ATP:dAMP phosphotransferase | ATP_C10H16N5O13P3 + dAMP_C10H14N5O6P <-> ADP_C10H15N5O10P2 + dADP_C10H15N5O9P2 | several | - | PICST_63834 or PICST_65737 or PICST_90609 | -
ATP:dADP phosphotransferase | ATP_C10H16N5O13P3 + dADP_C10H15N5O9P2 <-> ADP_C10H15N5O10P2 + dATP_C10H16N5O12P3 | several | - | PICST_67856 | -
ATP:GDP phosphotransferase | ATP_C10H16N5O13P3 + GDP_C10H15N5O11P2 <-> ADP_C10H15N5O10P2 + GTP_C10H16N5O14P3 | several | - | PICST_67856 | -
GTP diphosphohydrolase (diphosphate-forming); | H2O_H2O + GTP_C10H16N5O14P3 -> Diphosphate_P2H4O7 + GMP_C10H14N5O8P | several | - | PICST_69362 | -
Guanosine 5'-monophosphate phosphohydrolase | H2O_H2O + GMP_C10H14N5O8P -> Orthophosphate_H3PO4 + Guanosine_C10H13N5O5 | several | - | PICST_32593 or PICST_47650 | -
guanosine:orthophosphate ribosyltransferase | Orthophosphate_H3PO4 + Guanosine_C10H13N5O5 <-> alpha-D-Ribose 1-phosphate_C5H11O8P + Guanine_C5H5N5O | several | - | - | -
inosine:phosphate alpha-D-ribosyltransferase | Orthophosphate_H3PO4 + Inosine_C10H12N4O5 <-> alpha-D-Ribose 1-phosphate_C5H11O8P + Hypoxanthine_C5H4N4O | several | - | - | -
Adenosine:phosphate alpha-D-ribosyltransferase | Orthophosphate_H3PO4 + Adenosine_C10H13N5O4 <-> alpha-D-Ribose 1-phosphate_C5H11O8P + Adenine_C5H5N5 | several | - | - | -
Deoxyadenosine:orthophosphate ribosyltransferase | Orthophosphate_H3PO4 + Deoxyadenosine_C10H13N5O3 <-> Adenine_C5H5N5 + 2-Deoxy-D-ribose 1-phosphate_C5H11O7P | several | - | - | -
Deoxyguanosine:orthophosphate ribosyltransferase | Orthophosphate_H3PO4 + Deoxyguanosine_C10H13N5O4 <-> Guanine_C5H5N5O + 2-Deoxy-D-ribose 1-phosphate_C5H11O7P | several | - | - | -
Guanine aminohydrolase | H2O_H2O + Guanine_C5H5N5O -> NH3_NH3 + Xanthine_C5H4N4O2 | several | - | PICST_36448 | -
xanthine:NAD+ oxidoreductase | H2O_H2O + NAD+_C21H28N7O14P2 + Xanthine_C5H4N4O2 -> NADH_C21H29N7O14P2 + H+_H + Urate_C5H4N4O3 | several | - | - | -
Urate:oxygen oxidoreductase | H2O_H2O + Oxygen_O2 + Urate_C5H4N4O3 -> H2O2_H2O2 + 5-Hydroxyisourate_C5H4N4O4 | several | - | PICST_40781 | -
5-hydroxyisourate amidohydrolase | H2O_H2O + 5-Hydroxyisourate_C5H4N4O4 -> 5-Hydroxy-2-oxo-4-ureido-2,5-dihydro-1H-imidazole-5-carboxylate_C5H6N4O5 | several | - | - | -
Deoxyinosine:orthophosphate ribosyltransferase | Orthophosphate_H3PO4 + Deoxyinosine_C10H12N4O4 <-> Hypoxanthine_C5H4N4O + 2-Deoxy-D-ribose 1-phosphate_C5H11O7P | several | - | - | -
hypoxanthine:NAD+ oxidoreductase | H2O_H2O + NAD+_C21H28N7O14P2 + Hypoxanthine_C5H4N4O -> NADH_C21H29N7O14P2 + H+_H + Xanthine_C5H4N4O2 | several | - | - | -
Hypoxanthine:oxygen oxidoreductase | H2O_H2O + Oxygen_O2 + Hypoxanthine_C5H4N4O -> H2O2_H2O2 + Xanthine_C5H4N4O2 | several | - | - | -
IMP:diphosphate phospho-D-ribosyltransferase | 5-Phospho-alpha-D-ribose 1-diphosphate_C5H13O14P3 + Hypoxanthine_C5H4N4O -> Diphosphate_P2H4O7 + IMP_C10H13N4O8P | several | - | PICST_66841 | -
Inosine 5'-monophosphate phosphohydrolase | H2O_H2O + IMP_C10H13N4O8P -> Orthophosphate_H3PO4 + Inosine_C10H12N4O5 | several | - | PICST_32593 or PICST_47650 | -
2'-Deoxyguanosine 5'-monophosphate phosphohydrolase | H2O_H2O + dGMP_C10H14N5O7P <-> Orthophosphate_H3PO4 + Deoxyguanosine_C10H13N5O4 | several | - | PICST_32593 or PICST_47650 | -
1-(5-Phosphoribosyl)-5-amino-4-carboxyimidazole:L-aspartate ligase | ATP_C10H16N5O13P3 + L-Aspartate_C4H7NO4 + 1-(5-Phospho-D-ribosyl)-5-amino-4-imidazolecarboxylate_C9H14N3O9P <-> ADP_C10H15N5O10P2 + Orthophosphate_H3PO4 + 1-(5'-Phosphoribosyl)-5-amino-4-(N-succinocarboxamide)-imidazole_C13H19N4O12P | several | - | PICST_49451 | -
ADP:ATP adenylyltransferase | ATP_C10H16N5O13P3 + ADP_C10H15N5O10P2 -> Orthophosphate_H3PO4 + P1,P4-Bis(5'-adenosyl) tetraphosphate_C20H28N10O19P4 | several | - | PICST_48616 | -
P1,P4-bis(5'-adenosyl)-tetraphosphate nucleotidebisphosphohydrolase | H2O_H2O + P1,P4-Bis(5'-adenosyl) tetraphosphate_C20H28N10O19P4 -> 2 ADP_C10H15N5O10P2 | several | - | PICST_62390 | -
IMP:L-aspartate ligase (GDP-forming) | L-Aspartate_C4H7NO4 + IMP_C10H13N4O8P + GTP_C10H16N5O14P3 -> Orthophosphate_H3PO4 + GDP_C10H15N5O11P2 + N6-(1,2-Dicarboxyethyl)-AMP_C14H18N5O11P | several | - | PICST_85387 | -
GDP phosphohydrolase | H2O_H2O + GDP_C10H15N5O11P2 -> Orthophosphate_H3PO4 + GMP_C10H14N5O8P | several | - | PICST_75213 or PICST_85565 | -
GTP phosphohydrolase | H2O_H2O + GTP_C10H16N5O14P3 -> Orthophosphate_H3PO4 + GDP_C10H15N5O11P2 | several | - | PICST_29756 or PICST_73603 or PICST_63641 | -
GTP diphosphate-lyase (cyclizing; 3',5'-cyclic-GMP-forming) | GTP_C10H16N5O14P3 -> Diphosphate_P2H4O7 + 3',5'-Cyclic GMP_C10H12N5O7P | several | - | PICST_67440 | -
Guanosine 3',5'-cyclic phosphate 5'-nucleotidohydrolase | H2O_H2O + 3',5'-Cyclic GMP_C10H12N5O7P -> GMP_C10H14N5O8P | several | - | PICST_78746 | -
2'-Deoxyadenosine 5'-monophosphate phosphohydrolase | H2O_H2O + dAMP_C10H14N5O6P -> Orthophosphate_H3PO4 + Deoxyadenosine_C10H13N5O3 | several | - | PICST_32593 or PICST_47650 | -
Deoxyadenosine aminohydrolase | Deoxyadenosine_C10H13N5O3 -> NH3_NH3 + Deoxyinosine_C10H12N4O4 | several | - | PICST_59156 | -
(S)(+)-Allantoin amidohydrolase | H2O_H2O + (S)(+)-Allantoin_C4H6N4O3 <-> Allantoate_C4H8N4O4 | several | - | PICST_34891 | -
Allantoate amidinohydrolase | H2O_H2O + Allantoate_C4H8N4O4 -> Urea_CH4N2O + (-)-Ureidoglycolate_C3H6N2O4 | several | - | PICST_55822 | -
ADP-ribose ribophosphohydrolase | H2O_H2O + ADP-ribose_C15H23N5O14P2 -> AMP_C10H14N5O7P + D-Ribose 5-phosphate_C5H11O8P | several | - | PICST_53805 | -
3'-phosphoadenylyl-sulfate sulfohydrolase; | H2O_H2O + 3'-Phosphoadenylyl sulfate_C10H15N5O13P2S -> Sulfate_H2SO4 + Adenosine 3',5'-bisphosphate_C10H15N5O10P2 | several | - | - | -
5'-Phosphoribosylformylglycinamide:L-glutamine amido-ligase | ATP_C10H16N5O13P3 + H2O_H2O + L-Glutamine_C5H10N2O3 + 5'-Phosphoribosyl-N-formylglycinamide_C8H15N2O9P -> ADP_C10H15N5O10P2 + Orthophosphate_H3PO4 + L-Glutamate_C5H9NO4 + 2-(Formamido)-N1-(5'-phosphoribosyl)acetamidine_C8H16N3O8P | several | - | PICST_75569 | -
2-(Formamido)-N1-(5-phosphoribosyl)acetamidine cyclo-ligase | ATP_C10H16N5O13P3 + 2-(Formamido)-N1-(5'-phosphoribosyl)acetamidine_C8H16N3O8P -> ADP_C10H15N5O10P2 + Orthophosphate_H3PO4 + Aminoimidazole ribotide_C8H14N3O7P | several | - | PICST_78660 | -
ATP:adenylylsulfate 3'-phosphotransferase | ATP_C10H16N5O13P3 + Adenylyl sulfate_C10H14N5O10PS -> ADP_C10H15N5O10P2 + 3'-Phosphoadenylyl sulfate_C10H15N5O13P2S | several | - | PICST_90976 | -
ATP:AMP phosphotransferase | ATP_C10H16N5O13P3 + AMP_C10H14N5O7P <-> 2 ADP_C10H15N5O10P2 | several | - | PICST_63834 or PICST_65737 or PICST_90609 | -
GTP:RNA guanylyltransferase (DNA-directed); | ATP_C10H16N5O13P3 <-> Diphosphate_P2H4O7 + RNA | several | - | PICST_28240 and PICST_34146 and PICST_34242 and PICST_37912 and PICST_40538 and PICST_43548 and PICST_45576 and PICST_46661 and PICST_47067 and PICST_48804 and PICST_53602 and PICST_58607 and PICST_60409 and PICST_61635 and PICST_62535 and PICST_65363 and PICST_66237 and PICST_73507 and PICST_74652 and PICST_75374 and PICST_77977 and PICST_80709 and PICST_82840 and PICST_85953 and PICST_87046 and PICST_87381 and PICST_88096 | -
GTP:RNA guanylyltransferase (DNA-directed); | GTP_C10H16N5O14P3 <-> Diphosphate_P2H4O7 + RNA | several | - | PICST_36598 or PICST_60150 or PICST_46661 or PICST_80709 or PICST_28240 | -
Deoxyadenosine 5'-triphosphate:DNA deoxynucleotidyltransferase | dATP_C10H16N5O12P3 <-> Diphosphate_P2H4O7 + DNA | several | - | - | -
Deoxyguanosine 5'-triphosphate:DNA deoxynucleotidyltransferase | dGTP_C10H16N5O13P3 <-> Diphosphate_P2H4O7 + DNA | several | - | - | -
5-Phospho-D-ribosylamine:glycine ligase (ADP-forming) | ATP_C10H16N5O13P3 + 5-Phosphoribosylamine_C5H12NO7P + Glycine_C2H5NO2 -> ADP_C10H15N5O10P2 + Orthophosphate_H3PO4 + 5'-Phosphoribosylglycinamide_C7H15N2O8P | several | - | PICST_78660 | -
10-Formyltetrahydrofolate:5'-phosphoribosylglycinamide | 10-Formyltetrahydrofolate_C20H23N7O7 + 5'-Phosphoribosylglycinamide_C7H15N2O8P -> Tetrahydrofolate_C19H23N7O6 + 5'-Phosphoribosyl-N-formylglycinamide_C8H15N2O9P | several | - | PICST_34864 | -

Subsystem: Purine metabolism